Cardiolipin Biosynthesis CL(14:0/14:0/20:1(13Z)/22:1(9Z)) (SMP0007406, PW008264)

Organism: Saccharomyces cerevisiae
Category: Metabolic

Description:
The biosynthesis of cardiolipin (CL) begins in the endoplasmic reticulum. Glycerone phosphate interacts with an NADPH resulting in the release of NADP and glycerol 3-phosphate. Glycerol 3-phosphate reacts with glycerol-3-phosphate O-acyltransferase resulting in the release of 1-acyl-sn-glycerol 3-phosphate (lysophosphatidic acid or LysoPA). The resulting compound reacts with an acyl-CoA via lysophosphatidate acyltransferase, resulting in the release of a phosphatidic acid (PA or 1,2-diacyl-sn-glycerol 3-phosphate). Phosphatidic acid is transported to the mitochondrial outer membrane. Once in, it gets transported into the mitochondrial inner membrane. The phosphatidic acid reacts with cytidine triphosphate through a phosphatidate cytidyltransferase resulting in the release of a CDP-diacylglycerol (CDP-DG). The resulting compound reacts with a glycerol 3-phosphate through a CDP-diacylglycerol-glycerol-3-phosphate 3-phosphatidyltransferase resulting in the release of cytidine monophosphate and phosphatidylglycerophosphate (PGP). PGP reacts with phosphatidylglycerophosphatase GEP4 resulting in the release of phosphatidylglycerol (PG). PG reacts with a CDP-DG through a cardiolipin synthase resulting in the release of CL and cytidine monophosphate. Cardiolipin remodelling begins with the removal of an acyl chain to form 1-monolysocardiolipin (1-MLCL) via the lipase Cld1p. This is followed by the enzyme Taz1p transferring an acyl chain from a phospholipid (e.g. phosphatidylcholine) to reform cardiolipin.

Proteins:
Glycerol-3-phosphate O-acyltransferase 2 (GPT2, P36148); Glycerol-3-phosphate O-acyltransferase 1 (SCT1, P32784); acyl-CoA:lyso-phospholipid acyltransferase (ALE1, Q08548); Probable 1-acyl-sn-glycerol-3-phosphate acyltransferase (SLC1, P33333); Lipase 4 (TGL4, P36165); Lysophosphatidic acid:oleoyl-CoA acyltransferase 1 (LOA1, Q06508); Lipase 5 (TGL5, Q12043); CDP-diacylglycerol--glycerol-3-phosphate 3-phosphatidyltransferase (PGS1, P25578); Phosphatidate cytidylyltransferase, mitochondrial (TAM41, P53230); Phosphatidylglycerophosphatase GEP4, mitochondrial (GEP4, P38812); Protein UPS1, mitochondrial (UPS1, Q05776); Mitochondrial distribution and morphology protein 34 (MDM34, P53083); Phosphatidate cytidylyltransferase (CDS1, P38221); Mitochondrial distribution and morphology protein 35 (MDM35, O60200); Maintenance of mitochondrial morphology protein 1 (MMM1, P41800); Mitochondrial distribution and morphology protein 10 (MDM10, P18409); Mitochondrial distribution and morphology protein 12 (MDM12, Q92328); Cardiolipin synthase (CMP-forming) (CRD1, Q07560); lipase Cldp1 (CENPK1137D_3078, N1P9W4); transacylase Taz1p (CENPK1137D_1833, N1NWI7)

Metabolites:
(2E)-Hexadecenoyl-CoA; 1-MLCL(0:0/16:0/16:0/16:0); 1-palmitoylglycerol 3-phosphate; 2-MLCL(16:0/16:0/16:0/0:0); CDP-DG(14:0/14:0); CDP-DG(20:1(13Z)/22:1(9Z)); CL(14:0/14:0/20:1(13Z)/22:1(9Z)); Coenzyme A; Cytidine monophosphate; Cytidine triphosphate; Glycerol 3-phosphate; Glycerone phosphate; Hydrogen Ion; NADP; NADPH; PA(14:0/14:0); PG(14:0/14:0); PGP(14:0/14:0); Palmityl-CoA; Phosphate; Pyrophosphate; Water

Steps:
1. Hydrogen Ion + Glycerone phosphate + NADPH => NADP + Glycerol 3-phosphate
2. (2E)-Hexadecenoyl-CoA + Glycerol 3-phosphate => Coenzyme A + 1-palmitoylglycerol 3-phosphate; enzyme: Glycerol-3-phosphate O-acyltransferase (GPT2, SCT1)
3. Palmityl-CoA + 1-palmitoylglycerol 3-phosphate => Coenzyme A + PA(14:0/14:0); enzyme: oleoyl-CoA: lysophosphatidate acyltransferase (LOA1, ALE1, TGL4, SLC1, TGL5)
4. Transport: PA(14:0/14:0) [Mitochondrial Outer Membrane] => PA(14:0/14:0) [Inner Membrane]; transporter: Ups1/Mdm35p heterodimer (UPS1, MDM35)
5. Transport: PA(14:0/14:0) [Endoplasmic Reticulum] => PA(14:0/14:0) [Mitochondrial Outer Membrane]; transporter: ERMES COMPLEX (MMM1, MDM12, MDM10, MDM34)
6. PA(14:0/14:0) + Cytidine triphosphate + Hydrogen Ion => CDP-DG(14:0/14:0) + Pyrophosphate; enzyme: Phosphatidate cytidylyltransferase (CDS1, TAM41); EC 2.7.7.41
7. CDP-DG(14:0/14:0) + Glycerol 3-phosphate => Cytidine monophosphate + Hydrogen Ion + PGP(14:0/14:0); enzyme: CDP-diacylglycerol--glycerol-3-phosphate 3-phosphatidyltransferase (PGS1); EC 2.7.8.5
8. Water + PGP(14:0/14:0) => PG(14:0/14:0) + Phosphate; enzyme: Phosphatidylglycerophosphatase GEP4, mitochondrial (GEP4); EC 3.1.3.27
9. PG(14:0/14:0) + CDP-DG(20:1(13Z)/22:1(9Z)) => Cytidine monophosphate + CL(14:0/14:0/20:1(13Z)/22:1(9Z)) + Hydrogen Ion; enzyme: Cardiolipin synthase (CMP-forming) (CRD1); EC 2.7.8.41
10. CL(14:0/14:0/20:1(13Z)/22:1(9Z)) => CL(14:0/14:0/20:1(13Z)/22:1(9Z)) (the change is not specified)
11. CL(14:0/14:0/20:1(13Z)/22:1(9Z)) => 1-MLCL(0:0/16:0/16:0/16:0); enzyme: lipase Cldp1 (CENPK1137D_3078)
12. 1-MLCL(0:0/16:0/16:0/16:0) => 2-MLCL(16:0/16:0/16:0/0:0)
13. 2-MLCL(16:0/16:0/16:0/0:0) => 2-MLCL(16:0/16:0/16:0/0:0) (the change is not specified)
14. 2-MLCL(16:0/16:0/16:0/0:0) => CL(14:0/14:0/20:1(13Z)/22:1(9Z)); enzyme: transacylase Taz1p (CENPK1137D_1833)